NAD metabolism in Enterococcus faecalis AR01 DG
Subsystem of AGORA2 Enterococcus faecalis AR01 DG, a genome-scale metabolic model of Enterococcus faecalis AR01 DG, version 2.01. It holds 10 reactions and 8 genes.

1. NAD Kinase (NADK), EC 2.7.1.23
   ATP + Nicotinamide adenine dinucleotide => ADP + proton + Nicotinamide adenine dinucleotide phosphate  (cytosol)
   Genes: EFFG_RS15135

2. NAD kinase (dTTP) (NADK2), EC 2.7.1.23
   dTTP + Nicotinamide adenine dinucleotide => dTDP + proton + Nicotinamide adenine dinucleotide phosphate  (cytosol)
   Genes: EFFG_RS15135

3. Purine-Nucleoside Phosphorylase (PNP), EC 2.4.2.-, 2.4.2.1
   hydrogenphosphate + N-Ribosylnicotinamide <=> proton + Nicotinamide + alpha-D-Ribose 1-phosphate  (cytosol)
   Genes: (EFFG_RS18635 or EFFG_RS18640) or EFFG_RS18635

4. nicotinamidase (NNAM), EC 3.5.1.19
   Water + Nicotinamide => Nicotinate + Ammonium  (cytosol)
   Genes: EFFG_RS17430

5. NAPRTase (NAPRT), EC 2.4.2.11
   proton + Nicotinate + 5-Phospho-alpha-D-ribose 1-diphosphate => Nicotinate D-ribonucleotide + Diphosphate  (cytosol)
   Genes: EFFG_RS14940

6. Nicotinate-Nucleotide Adenylyltransferase (NNATr), EC 2.7.7.1, 2.7.7.18
   ATP + proton + Nicotinate D-ribonucleotide => Deamino-NAD+ + Diphosphate  (cytosol)
   Genes: 565651.6.1072.peg

7. NAD synthase (nh3) (NADS1), EC 6.3.1.5, 6.3.5.1
   ATP + Deamino-NAD+ + Ammonium => AMP + proton + Nicotinamide adenine dinucleotide + Diphosphate  (cytosol)
   Genes: 565651.6.843.peg

8. Nicotinate-nucleotide dimethylbenzimidazole phosphoribosyltransferase (NNDMBRT), EC 2.4.2.21
   5,6-Dimethylbenzimidazole + Nicotinate D-ribonucleotide => N1-(5-Phospho-alpha-D-ribosyl)-5,6-dimethylbenzimidazole + proton + Nicotinate  (cytosol)

9. nucleotide phosphatase (NP1_r), EC 2.4.2.1
   proton + Nicotinate + alpha-D-Ribose 1-phosphate <=> Nicotinate D-ribonucleoside + hydrogenphosphate  (cytosol)
   Genes: EFFG_RS18640 or EFFG_RS18635

10. Nicotinate D-Ribonucleotide Phosphohydrolase (NT5C), EC 3.1.3.-, 3.1.3.5
   Water + Nicotinate D-ribonucleotide => Nicotinate D-ribonucleoside + hydrogenphosphate  (cytosol)
   Genes: EFFG_RS18255